# Biosynthesis of nucleotide sugars - Shigella boydii CDC 3083-94 (serotype 18)
KEGG pathway sbc01250
Organism: Shigella boydii CDC 3083-94 (serotype 18) (Prokaryotes > Bacteria > Enterobacteria > Shigella)
The steps and any description are KEGG's general ones. This genome's genes are matched to them by orthology.
Class: Pathway map

UDP-MurNAc biosynthesis, Fru-6P => UDP-MurNAc (module M00995, complete in this genome):
Step 1: D-Fructose 6-phosphate => D-Glucosamine 6-phosphate. L-Glutamine + D-Fructose 6-phosphate <=> L-Glutamate + D-Glucosamine 6-phosphate (R00768, EC 2.6.1.16). Catalysed by glutamine---fructose-6-phosphate transaminase (isomerizing): glmS (SbBS512_E4192).
Step 2: D-Glucosamine 6-phosphate => alpha-D-Glucosamine 1-phosphate. alpha-D-Glucosamine 1-phosphate <=> D-Glucosamine 6-phosphate (R02060, EC 5.4.2.10). Catalysed by phosphoglucosamine mutase: glmM (SbBS512_E3594).
Step 3: alpha-D-Glucosamine 1-phosphate => N-Acetyl-alpha-D-glucosamine 1-phosphate. Acetyl-CoA + alpha-D-Glucosamine 1-phosphate <=> CoA + N-Acetyl-alpha-D-glucosamine 1-phosphate (R05332, EC 2.3.1.157). Catalysed by bifunctional UDP-N-acetylglucosamine pyrophosphorylase / glucosamine-1-phosphate N-acetyltransferase: glmU (SbBS512_E4191).
Step 4: N-Acetyl-alpha-D-glucosamine 1-phosphate => UDP-N-acetyl-alpha-D-glucosamine. UTP + N-Acetyl-alpha-D-glucosamine 1-phosphate <=> Diphosphate + UDP-N-acetyl-alpha-D-glucosamine (R00416, EC 2.7.7.23). Catalysed by bifunctional UDP-N-acetylglucosamine pyrophosphorylase / glucosamine-1-phosphate N-acetyltransferase: glmU.
Step 5: UDP-N-acetyl-alpha-D-glucosamine => UDP-N-acetyl-3-(1-carboxyvinyl)-D-glucosamine. Phosphoenolpyruvate + UDP-N-acetyl-alpha-D-glucosamine <=> UDP-N-acetyl-3-(1-carboxyvinyl)-D-glucosamine + Orthophosphate (R00660, EC 2.5.1.7). Catalysed by UDP-N-acetylglucosamine 1-carboxyvinyltransferase: murA (SbBS512_E3581).
Step 6: UDP-N-acetyl-3-(1-carboxyvinyl)-D-glucosamine => UDP-N-acetylmuramate. UDP-N-acetylmuramate + NAD+ <=> UDP-N-acetyl-3-(1-carboxyvinyl)-D-glucosamine + NADH + H+ (R03191, EC 1.3.1.98). Catalysed by UDP-N-acetylmuramate dehydrogenase: murB (SbBS512_E4460). Alternatively: UDP-N-acetylmuramate + NADP+ <=> UDP-N-acetyl-3-(1-carboxyvinyl)-D-glucosamine + NADPH + H+ (R03192, EC 1.3.1.98). Catalysed by UDP-N-acetylmuramate dehydrogenase: murB.

ADP-LDmanHep biosynthesis, sedoheptulose-7P => ADP-LDmanHep (module M00064, complete in this genome):
Step 1: Sedoheptulose 7-phosphate <=> D-glycero-beta-D-manno-Heptose 7-phosphate (R05645, EC 5.3.1.28). Catalysed by D-sedoheptulose 7-phosphate isomerase: gmhA (SbBS512_E0218).
Step 2: D-glycero-beta-D-manno-Heptose 7-phosphate => D-glycero-beta-D-manno-Heptose 1,7-bisphosphate. ATP + D-glycero-beta-D-manno-Heptose 7-phosphate <=> ADP + D-glycero-beta-D-manno-Heptose 1,7-bisphosphate (R05646, EC 2.7.1.167). Catalysed by D-beta-D-heptose 7-phosphate kinase / D-beta-D-heptose 1-phosphate adenosyltransferase: hldE (SbBS512_E3483).
Step 3: D-glycero-beta-D-manno-Heptose 1,7-bisphosphate => D-glycero-beta-D-manno-Heptose 1-phosphate. D-glycero-beta-D-manno-Heptose 1,7-bisphosphate + H2O <=> D-glycero-beta-D-manno-Heptose 1-phosphate + Orthophosphate (R05647, EC 3.1.3.82). Catalysed by D-glycero-D-manno-heptose 1,7-bisphosphate phosphatase: SbBS512_E0194.
Step 4: D-glycero-beta-D-manno-Heptose 1-phosphate => ADP-D-glycero-beta-D-manno-heptose. ATP + D-glycero-beta-D-manno-Heptose 1-phosphate <=> Diphosphate + ADP-D-glycero-beta-D-manno-heptose (R05644, EC 2.7.7.70). Catalysed by D-beta-D-heptose 7-phosphate kinase / D-beta-D-heptose 1-phosphate adenosyltransferase: hldE.
Step 5: ADP-D-glycero-beta-D-manno-heptose <=> ADP-L-glycero-beta-D-manno-heptose (R05176, EC 5.1.3.20). Catalysed by ADP-L-glycero-D-manno-heptose 6-epimerase: rfaD (SbBS512_E4046).

CMP-KDO biosynthesis, ribulose-5P => CMP-KDO (module M00063, complete in this genome):
Step 1: D-Ribulose 5-phosphate => D-Arabinose 5-phosphate. D-Arabinose 5-phosphate <=> D-Ribulose 5-phosphate (R01530, EC 5.3.1.13). Catalysed by arabinose-5-phosphate isomerase: kdsD (SbBS512_E3573).
Step 2: D-Arabinose 5-phosphate => 3-Deoxy-D-manno-octulosonate 8-phosphate. 3-Deoxy-D-manno-octulosonate 8-phosphate + Orthophosphate <=> Phosphoenolpyruvate + D-Arabinose 5-phosphate + H2O (R03254, EC 2.5.1.55). Catalysed by 2-dehydro-3-deoxyphosphooctonate aldolase (KDO 8-P synthase): kdsA (SbBS512_E1379).
Step 3: 3-Deoxy-D-manno-octulosonate 8-phosphate => 3-Deoxy-D-manno-octulosonate. 3-Deoxy-D-manno-octulosonate 8-phosphate + H2O <=> 3-Deoxy-D-manno-octulosonate + Orthophosphate (R03350, EC 3.1.3.45). Catalysed by 3-deoxy-D-manno-octulosonate 8-phosphate phosphatase (KDO 8-P phosphatase): kdsC (SbBS512_E3572).
Step 4: 3-Deoxy-D-manno-octulosonate => CMP-3-deoxy-D-manno-octulosonate. CTP + 3-Deoxy-D-manno-octulosonate <=> Diphosphate + CMP-3-deoxy-D-manno-octulosonate (R03351, EC 2.7.7.38). Catalysed by 3-deoxy-manno-octulosonate cytidylyltransferase (CMP-KDO synthetase): kdsB (SbBS512_E2406).

dTDP-L-Rha biosynthesis, Glc-1P => dTDP-L-Rha (module M00793, complete in this genome):
Step 1: D-Glucose 1-phosphate => dTDP-glucose. dTTP + D-Glucose 1-phosphate <=> Diphosphate + dTDP-glucose (R02328, EC 2.7.7.24). Catalysed by glucose-1-phosphate thymidylyltransferase: rfbA1 (SbBS512_E1194), rfbA (SbBS512_E4132).
Step 2: dTDP-glucose => dTDP-4-oxo-6-deoxy-D-glucose. dTDP-glucose <=> dTDP-4-oxo-6-deoxy-D-glucose + H2O (R06513, EC 4.2.1.46). Catalysed by dTDP-glucose 4,6-dehydratase: rfbB2 (SbBS512_E1192).
Step 3: dTDP-4-oxo-6-deoxy-D-glucose <=> dTDP-4-dehydro-beta-L-rhamnose (R06514, EC 5.1.3.13). Catalysed by dTDP-4-dehydrorhamnose 3,5-epimerase: rfbC (SbBS512_E1195).
Step 4: dTDP-4-dehydro-beta-L-rhamnose => dTDP-L-rhamnose. dTDP-L-rhamnose + NADP+ <=> dTDP-4-dehydro-beta-L-rhamnose + NADPH + H+ (R02777, EC 1.1.1.133). Catalysed by dTDP-4-dehydrorhamnose reductase: rfbD (SbBS512_E1193).

dTDP-D-Fuc4NAc biosynthesis, Glc-1P => dTDP-D-Fuc4NAc (module M01025, complete in this genome):
Step 1: D-Glucose 1-phosphate => dTDP-glucose. Reaction R02328 (rfbA1, rfbA), as in step 1 of module M00793.
Step 2: dTDP-glucose => dTDP-4-oxo-6-deoxy-D-glucose. Reaction R06513 (rfbB2), as in step 2 of module M00793.
Step 3: dTDP-4-oxo-6-deoxy-D-glucose => dTDP-4-amino-4,6-dideoxy-D-galactose. dTDP-4-amino-4,6-dideoxy-D-galactose + 2-Oxoglutarate <=> dTDP-4-oxo-6-deoxy-D-glucose + L-Glutamate (R04438, EC 2.6.1.59). Catalysed by dTDP-4-amino-4,6-dideoxygalactose transaminase: wecE (SbBS512_E4130).
Step 4: dTDP-4-amino-4,6-dideoxy-D-galactose => dTDP-4-acetamido-4,6-dideoxy-alpha-D-galactose. Acetyl-CoA + dTDP-4-amino-4,6-dideoxy-D-galactose <=> CoA + dTDP-4-acetamido-4,6-dideoxy-alpha-D-galactose (R10142, EC 2.3.1.210). Catalysed by dTDP-4-amino-4,6-dideoxy-D-galactose acyltransferase: wecD (SbBS512_E4131).

UDP-Glc biosynthesis, Glc => UDP-Glc (module M00549, complete in this genome):
Step 1: alpha-D-Glucose => alpha-D-Glucose 6-phosphate. ATP + alpha-D-Glucose <=> ADP + alpha-D-Glucose 6-phosphate (R01786, EC 2.7.1.2). Catalysed by glucokinase: glk (SbBS512_E2757).
Step 2: alpha-D-Glucose 6-phosphate => D-Glucose 1-phosphate. D-Glucose 1-phosphate <=> alpha-D-Glucose 6-phosphate (R00959, EC 5.4.2.2). Catalysed by phosphoglucomutase: pgm (SbBS512_E0562).
Step 3: D-Glucose 1-phosphate => UDP-glucose. UTP + D-Glucose 1-phosphate <=> Diphosphate + UDP-glucose (R00289, EC 2.7.7.9). Catalysed by UTP--glucose-1-phosphate uridylyltransferase: galF (SbBS512_E1191), galU (SbBS512_E1401).

GDP-Man biosynthesis, Fru-6P => GDP-Man (module M01000, complete in this genome):
Step 1: D-Fructose 6-phosphate <=> D-Mannose 6-phosphate. D-Mannose 6-phosphate <=> D-Fructose 6-phosphate (R00772, EC 5.3.1.8). Catalysed by mannose-6-phosphate isomerase: manA (SbBS512_E1799).
Step 2: D-Mannose 6-phosphate <=> D-Mannose 1-phosphate (R01818, EC 5.4.2.8). Catalysed by phosphomannomutase: cpsG (SbBS512_E1184).
Step 3: D-Mannose 1-phosphate => GDP-mannose. GTP + D-Mannose 1-phosphate <=> Diphosphate + GDP-mannose (R00885, EC 2.7.7.13). Catalysed by mannose-1-phosphate guanylyltransferase: cpsB (SbBS512_E1183).

UDP-Gal biosynthesis, Gal => UDP-Gal (module M00554, complete in this genome):
Step 1: alpha-D-Galactose => alpha-D-Galactose 1-phosphate. ATP + alpha-D-Galactose <=> ADP + alpha-D-Galactose 1-phosphate (R01092, EC 2.7.1.6). Catalysed by galactokinase: galK (SbBS512_E0678).
Step 2: alpha-D-Galactose 1-phosphate => UDP-alpha-D-galactose. UDP-glucose + alpha-D-Galactose 1-phosphate <=> D-Glucose 1-phosphate + UDP-alpha-D-galactose (R00955, EC 2.7.7.12). Catalysed by UDPglucose--hexose-1-phosphate uridylyltransferase: galT (SbBS512_E0679).

GDP-L-Fuc biosynthesis, GDP-Man => GDP-L-Fuc (module M01016, complete in this genome):
Step 1: GDP-mannose => GDP-4-dehydro-6-deoxy-D-mannose. GDP-mannose <=> GDP-4-dehydro-6-deoxy-D-mannose + H2O (R00888, EC 4.2.1.47). Catalysed by GDPmannose 4,6-dehydratase: gmd (SbBS512_E1179).
Step 2: GDP-4-dehydro-6-deoxy-D-mannose => GDP-L-fucose. GDP-L-fucose + NADP+ <=> GDP-4-dehydro-6-deoxy-D-mannose + NADPH + H+ (R05692, EC 1.1.1.271). Catalysed by GDP-L-fucose synthase: fcl (SbBS512_E1180).

UDP-GlcA/GalA biosynthesis, UDP-Glc => UDP-GlcA => UDP-GalA (module M00999, complete in this genome):
Step 1: UDP-glucose => UDP-glucuronate. UDP-glucose + H2O + 2 NAD+ <=> UDP-glucuronate + 2 NADH + 2 H+ (R00286, EC 1.1.1.22). Catalysed by UDPglucose 6-dehydrogenase: SbBS512_E1203.
Step 2: UDP-glucuronate <=> UDP-D-galacturonate (R01385, EC 5.1.3.6). Catalysed by UDP-glucuronate 4-epimerase: SbBS512_E1204.

UDP-ManNAcA biosynthesis, UDP-GlcNAc => UDP-ManNAcA (module M01014, complete in this genome):
Step 1: UDP-N-acetyl-alpha-D-glucosamine <=> UDP-N-acetyl-D-mannosamine (R00420, EC 5.1.3.14). Catalysed by UDP-N-acetylglucosamine 2-epimerase (non-hydrolysing): SbBS512_E4135.
Step 2: UDP-N-acetyl-D-mannosamine => UDP-N-acetyl-D-mannosaminouronate. UDP-N-acetyl-D-mannosamine + 2 NAD+ + H2O <=> UDP-N-acetyl-D-mannosaminouronate + 2 NADH + 2 H+ (R03317, EC 1.1.1.336). Catalysed by UDP-N-acetyl-D-mannosaminuronic acid dehydrogenase: wecC (SbBS512_E4134).

Und-P-alpha-L-Ara4N biosynthesis, UDP-Glc => UDP-L-Ara4FN => Und-P-alpha-L-Ara4N (module M00761, partly present):
Step 1: UDP-glucose => UDP-glucuronate. Reaction R00286 (SbBS512_E1203), as in step 1 of module M00999.
Step 2: UDP-glucuronate => UDP-L-Ara4O. UDP-glucuronate + NAD+ <=> UDP-L-Ara4O + CO2 + NADH + H+ (R07658, EC 1.1.1.305). Catalysed by UDP-4-amino-4-deoxy-L-arabinose formyltransferase / UDP-glucuronic acid dehydrogenase (UDP-4-keto-hexauronic acid decarboxylating): arnA (SbBS512_E2631).
Step 3: UDP-L-Ara4O => UDP-L-Ara4N. Reaction R07659. No gene is listed for this step.
Step 4: UDP-L-Ara4N => UDP-L-Ara4FN. 10-Formyltetrahydrofolate + UDP-L-Ara4N <=> Tetrahydrofolate + UDP-L-Ara4FN (R07660, EC 2.1.2.13). Catalysed by UDP-4-amino-4-deoxy-L-arabinose formyltransferase / UDP-glucuronic acid dehydrogenase (UDP-4-keto-hexauronic acid decarboxylating): arnA.
Step 5: UDP-L-Ara4FN => Undecaprenyl phosphate alpha-L-Ara4FN. Reaction R07661. No gene is listed for this step.
Step 6: Undecaprenyl phosphate alpha-L-Ara4FN => Undecaprenyl phosphate alpha-L-Ara4N. Undecaprenyl phosphate alpha-L-Ara4FN + H2O <=> Undecaprenyl phosphate alpha-L-Ara4N + Formate (R07662, EC 3.5.1.-). Catalysed by undecaprenyl phosphate-alpha-L-ara4FN deformylase: SbBS512_E2632.

GDP-DDmanHep biosynthesis, sedoheptulose-7P => GDP-DDmanHep (module M01028, partly present):
Step 1: Sedoheptulose 7-phosphate <=> D-glycero-alpha-D-manno-Heptose 7-phosphate (R09769, EC 5.3.1.28). Catalysed by D-sedoheptulose 7-phosphate isomerase: gmhA.
Step 2: D-glycero-alpha-D-manno-Heptose 7-phosphate => D-glycero-alpha-D-manno-Heptose 1,7-bisphosphate. Reaction R09770. No gene is listed for this step.
Step 3: D-glycero-alpha-D-manno-Heptose 1,7-bisphosphate => D-glycero-alpha-D-manno-Heptose 1-phosphate. D-glycero-alpha-D-manno-Heptose 1,7-bisphosphate + H2O <=> D-glycero-alpha-D-manno-Heptose 1-phosphate + Orthophosphate (R09771, EC 3.1.3.83). Catalysed by D-glycero-D-manno-heptose 1,7-bisphosphate phosphatase: SbBS512_E0194.
Step 4: D-glycero-alpha-D-manno-Heptose 1-phosphate => GDP-D-glycero-alpha-D-manno-heptose. Reaction R09772. No gene is listed for this step.

Further reactions:
  1,6-Anhydro-N-acetyl-beta-muramate => N-Acetylmuramic acid 6-phosphate. ATP + 1,6-Anhydro-N-acetyl-beta-muramate + H2O <=> ADP + N-Acetylmuramic acid 6-phosphate (R12755, EC 2.7.1.170). Catalysed by anhydro-N-acetylmuramic acid kinase: anmK (SbBS512_E1832).
  UDP-glucose <=> UDP-alpha-D-galactose (R00291, EC 5.1.3.2). Catalysed by UDP-glucose 4-epimerase: galE (SbBS512_E0680).
  D-Glucose 1-phosphate => ADP-glucose. ATP + D-Glucose 1-phosphate <=> Diphosphate + ADP-glucose (R00948, EC 2.7.7.27). Catalysed by glucose-1-phosphate adenylyltransferase: glgC (SbBS512_E3894).
  alpha-D-Glucose 6-phosphate <=> D-Fructose 6-phosphate (R13199, EC 5.3.1.9). Catalysed by glucose-6-phosphate isomerase: pgi (SbBS512_E4530).
  D-Fructose => D-Fructose 6-phosphate. ATP + D-Fructose <=> ADP + D-Fructose 6-phosphate (R00760, EC 2.7.1.4). Catalysed by fructokinase: SbBS512_E0313.

Modules complete in this genome:
  CMP-KDO biosynthesis, ribulose-5P => CMP-KDO (M00063)
  ADP-LDmanHep biosynthesis, sedoheptulose-7P => ADP-LDmanHep (M00064)
  UDP-Glc biosynthesis, Glc => UDP-Glc (M00549)
  UDP-Gal biosynthesis, Gal => UDP-Gal (M00554)
  dTDP-L-Rha biosynthesis, Glc-1P => dTDP-L-Rha (M00793)
  UDP-GlcNAc biosynthesis, prokaryotes, Fru-6P => UDP-GlcNAc (M00909)
  UDP-MurNAc biosynthesis, Fru-6P => UDP-MurNAc (M00995)
  GDP-L-Fuc biosynthesis, GDP-Man => GDP-L-Fuc (M01016)
  UDP-GlcA/GalA biosynthesis, UDP-Glc => UDP-GlcA => UDP-GalA (M00999)
  UDP-ManNAcA biosynthesis, UDP-GlcNAc => UDP-ManNAcA (M01014)
  dTDP-D-Fuc4NAc biosynthesis, Glc-1P => dTDP-D-Fuc4NAc (M01025)
  GDP-Man biosynthesis, Fru-6P => GDP-Man (M01000)
